# Biosynthesis of cofactors - Candidatus Blochmanniella chromaiodes
KEGG pathway bchr01240
Organism: Candidatus Blochmanniella chromaiodes (Prokaryotes > Bacteria > Enterobacteria > Blochmanniella)
The steps and any description are KEGG's general ones. This genome's genes are matched to them by orthology.
Class: Pathway map

Riboflavin biosynthesis, plants and bacteria, GTP => riboflavin/FMN/FAD (module M00125, complete in this genome):
(1) GTP => 2,5-Diamino-6-(5-phospho-D-ribosylamino)pyrimidin-4(3H)-one. GTP + 4 H2O <=> Formate + 2,5-Diamino-6-(5-phospho-D-ribosylamino)pyrimidin-4(3H)-one + 2 Orthophosphate (R00425, EC 3.5.4.25). Catalysed by GTP cyclohydrolase II: ribA (BCHRO640_449).
(2) 2,5-Diamino-6-(5-phospho-D-ribosylamino)pyrimidin-4(3H)-one => 5-Amino-6-(5'-phosphoribosylamino)uracil. 2,5-Diamino-6-(5-phospho-D-ribosylamino)pyrimidin-4(3H)-one + H2O <=> 5-Amino-6-(5'-phosphoribosylamino)uracil + Ammonia (R03459, EC 3.5.4.26). Catalysed by diaminohydroxyphosphoribosylaminopyrimidine deaminase / 5-amino-6-(5-phosphoribosylamino)uracil reductase: ribD (BCHRO640_244).
(3) 5-Amino-6-(5'-phosphoribosylamino)uracil => 5-Amino-6-(5'-phospho-D-ribitylamino)uracil. 5-Amino-6-(5'-phospho-D-ribitylamino)uracil + NADP+ <=> 5-Amino-6-(5'-phosphoribosylamino)uracil + NADPH + H+ (R03458, EC 1.1.1.193). Catalysed by diaminohydroxyphosphoribosylaminopyrimidine deaminase / 5-amino-6-(5-phosphoribosylamino)uracil reductase: ribD.
(4) 5-Amino-6-(5'-phospho-D-ribitylamino)uracil => 5-Amino-6-(1-D-ribitylamino)uracil. 5-Amino-6-(5'-phospho-D-ribitylamino)uracil + H2O <=> 5-Amino-6-(1-D-ribitylamino)uracil + Orthophosphate (R07280, EC 3.1.3.104). Catalysed by FMN hydrolase / 5-amino-6-(5-phospho-D-ribitylamino)uracil phosphatase: yigB (BCHRO640_619).
(5) New starting compound: D-Ribulose 5-phosphate => L-3,4-Dihydroxybutan-2-one 4-phosphate. D-Ribulose 5-phosphate <=> L-3,4-Dihydroxybutan-2-one 4-phosphate + Formate (R07281, EC 4.1.99.12). Catalysed by 3,4-dihydroxy 2-butanone 4-phosphate synthase: ribB (BCHRO640_066).
(6) 5-Amino-6-(1-D-ribitylamino)uracil + L-3,4-Dihydroxybutan-2-one 4-phosphate => 6,7-Dimethyl-8-(D-ribityl)lumazine. 5-Amino-6-(1-D-ribitylamino)uracil + L-3,4-Dihydroxybutan-2-one 4-phosphate <=> 6,7-Dimethyl-8-(D-ribityl)lumazine + 2 H2O + Orthophosphate (R04457, EC 2.5.1.78). Catalysed by 6,7-dimethyl-8-ribityllumazine synthase: ribH (BCHRO640_245).
(7) 6,7-Dimethyl-8-(D-ribityl)lumazine => Riboflavin. 2 6,7-Dimethyl-8-(D-ribityl)lumazine <=> Riboflavin + 5-Amino-6-(1-D-ribitylamino)uracil (R00066, EC 2.5.1.9). Catalysed by riboflavin synthase: ribE (BCHRO640_388).
(8) Riboflavin => FMN. ATP + Riboflavin <=> ADP + FMN (R00549, EC 2.7.1.26). Catalysed by riboflavin kinase / FMN adenylyltransferase: ribF (BCHRO640_122).
(9) FMN => FAD. ATP + FMN <=> Diphosphate + FAD (R00161, EC 2.7.7.2). Catalysed by riboflavin kinase / FMN adenylyltransferase: ribF.

Pyrimidine ribonucleotide biosynthesis, UMP => UDP/UTP,CDP/CTP (module M00052, complete in this genome):
(1) UMP <=> UDP. ATP + UMP <=> ADP + UDP (R00158, EC 2.7.4.22). Catalysed by uridylate kinase: pyrH (BCHRO640_288).
(2) UDP <=> UTP. ATP + UDP <=> ADP + UTP (R00156, EC 2.7.4.6). Catalysed by nucleoside-diphosphate kinase: ndk (BCHRO640_567).
(3) UTP => CTP. ATP + UTP + Ammonia <=> ADP + Orthophosphate + CTP (R00571, EC 6.3.4.2). Catalysed by CTP synthase: pyrG (BCHRO640_162). Alternatively: ATP + UTP + L-Glutamine + H2O <=> ADP + Orthophosphate + CTP + L-Glutamate (R00573, EC 6.3.4.2). Catalysed by CTP synthase: pyrG.
(4) CTP <=> CDP. ATP + CDP <=> ADP + CTP (R00570, EC 2.7.4.6). Catalysed by nucleoside-diphosphate kinase: ndk.

Coenzyme A biosynthesis, pantothenate => CoA (module M00120, complete in this genome):
(1) Pantothenate => D-4'-Phosphopantothenate. ATP + Pantothenate <=> ADP + D-4'-Phosphopantothenate (R03018, EC 2.7.1.33). Catalysed by type I pantothenate kinase: coaA (BCHRO640_193).
(2) D-4'-Phosphopantothenate => (R)-4'-Phosphopantothenoyl-L-cysteine. CTP + D-4'-Phosphopantothenate + L-Cysteine <=> CMP + Diphosphate + (R)-4'-Phosphopantothenoyl-L-cysteine (R04231, EC 6.3.2.5). Catalysed by phosphopantothenoylcysteine decarboxylase / phosphopantothenate---cysteine ligase: coaBC (BCHRO640_659).
(3) (R)-4'-Phosphopantothenoyl-L-cysteine => Pantetheine 4'-phosphate. (R)-4'-Phosphopantothenoyl-L-cysteine <=> Pantetheine 4'-phosphate + CO2 (R03269, EC 4.1.1.36). Catalysed by phosphopantothenoylcysteine decarboxylase / phosphopantothenate---cysteine ligase: coaBC.
(4) Pantetheine 4'-phosphate => Dephospho-CoA. ATP + Pantetheine 4'-phosphate <=> Diphosphate + Dephospho-CoA (R03035, EC 2.7.7.3). Catalysed by pantetheine-phosphate adenylyltransferase: coaD (BCHRO640_656).
(5) Dephospho-CoA => CoA. ATP + Dephospho-CoA <=> ADP + CoA (R00130, EC 2.7.1.24). Catalysed by dephospho-CoA kinase: coaE (BCHRO640_154).

Adenine ribonucleotide biosynthesis, IMP => ADP,ATP (module M00049, complete in this genome):
(1) IMP => N6-(1,2-Dicarboxyethyl)-AMP. GTP + IMP + L-Aspartate <=> GDP + Orthophosphate + N6-(1,2-Dicarboxyethyl)-AMP (R01135, EC 6.3.4.4). Catalysed by adenylosuccinate synthase: purA (BCHRO640_085).
(2) N6-(1,2-Dicarboxyethyl)-AMP => AMP. N6-(1,2-Dicarboxyethyl)-AMP <=> Fumarate + AMP (R01083, EC 4.3.2.2). Catalysed by adenylosuccinate lyase: purB (BCHRO640_416).
(3) AMP => ADP. ATP + AMP <=> 2 ADP (R00127, EC 2.7.4.3). Catalysed by adenylate kinase: adk (BCHRO640_319).
(4) ADP => ATP. ATP + NDP <=> ADP + Nucleoside triphosphate (R00331, EC 2.7.4.6). Catalysed by nucleoside-diphosphate kinase: ndk.

Ubiquinone biosynthesis, prokaryotes, chorismate (+ polyprenyl-PP) => ubiquinol (module M00117, partly present):
(1) Chorismate <=> 4-Hydroxybenzoate. Reaction R01302. No gene is listed for this step.
(2) 4-Hydroxybenzoate + all-trans-Polyprenyl diphosphate => 4-Hydroxy-3-polyprenylbenzoate. all-trans-Polyprenyl diphosphate + 4-Hydroxybenzoate <=> 4-Hydroxy-3-polyprenylbenzoate + Diphosphate (R05000, EC 2.5.1.39). Catalysed by 4-hydroxybenzoate polyprenyltransferase: ubiA (BCHRO640_025).
(3) 4-Hydroxy-3-polyprenylbenzoate => 2-Polyprenylphenol. 2-Polyprenylphenol + CO2 <=> 4-Hydroxy-3-polyprenylbenzoate (R04985, EC 4.1.1.98). Catalysed by 4-hydroxy-3-polyprenylbenzoate decarboxylase: ubiD (BCHRO640_670); flavin prenyltransferase: ubiX (BCHRO640_397).
(4) 2-Polyprenylphenol => 2-Polyprenyl-6-hydroxyphenol. 2-Polyprenylphenol + NADPH + H+ + Oxygen <=> 2-Polyprenyl-6-hydroxyphenol + NADP+ + H2O (R08768, EC 1.14.13.240). Catalysed by 2-polyprenylphenol 6-hydroxylase: visC (BCHRO640_274).
(5) 2-Polyprenyl-6-hydroxyphenol => 2-Polyprenyl-6-methoxyphenol. 2-Polyprenyl-6-hydroxyphenol + S-Adenosyl-L-methionine <=> 2-Polyprenyl-6-methoxyphenol + S-Adenosyl-L-homocysteine (R08769, EC 2.1.1.222). Catalysed by 2-polyprenyl-6-hydroxyphenyl methylase / 3-demethylubiquinone-9 3-methyltransferase: ubiG (BCHRO640_508).
(6) 2-Polyprenyl-6-methoxyphenol => 2-Methoxy-6-all-trans-polyprenyl-1,4-benzoquinol. 2-Polyprenyl-6-methoxyphenol + Oxygen <=> 2-Methoxy-6-all-trans-polyprenyl-1,4-benzoquinol + H2O (R12658, EC 1.14.13.-). Catalysed by 2-octaprenyl-6-methoxyphenol hydroxylase: ubiH (BCHRO640_273).
(7) 2-Methoxy-6-all-trans-polyprenyl-1,4-benzoquinol => 5-Methoxy-2-methyl-3-(all-trans-polyprenyl)benzene-1,4-diol. S-Adenosyl-L-methionine + 2-Methoxy-6-all-trans-polyprenyl-1,4-benzoquinol <=> S-Adenosyl-L-homocysteine + 5-Methoxy-2-methyl-3-(all-trans-polyprenyl)benzene-1,4-diol (R09737, EC 2.1.1.201). Catalysed by demethylmenaquinone methyltransferase / 2-methoxy-6-polyprenyl-1,4-benzoquinol methylase: ubiE (BCHRO640_672).
(8) 5-Methoxy-2-methyl-3-(all-trans-polyprenyl)benzene-1,4-diol => 3-Demethylubiquinol. 5-Methoxy-2-methyl-3-(all-trans-polyprenyl)benzene-1,4-diol + Reduced acceptor + Oxygen <=> 3-Demethylubiquinol + Acceptor + H2O (R12067, EC 1.14.99.60). Catalysed by 3-demethoxyubiquinol 3-hydroxylase: ubiF (BCHRO640_336).
(9) 3-Demethylubiquinol => Ubiquinol. S-Adenosyl-L-methionine + 3-Demethylubiquinol <=> S-Adenosyl-L-homocysteine + Ubiquinol (R12657, EC 2.1.1.64). Catalysed by 2-polyprenyl-6-hydroxyphenyl methylase / 3-demethylubiquinone-9 3-methyltransferase: ubiG.

Pimeloyl-ACP biosynthesis, BioC-BioH pathway, malonyl-ACP => pimeloyl-ACP (module M00572, partly present):
(1) Malonyl-[acyl-carrier protein] => Malonyl-[acp] methyl ester. Reaction R09543. No gene is listed for this step.
(2) Malonyl-[acp] methyl ester => 3-Ketoglutaryl-[acp] methyl ester. Malonyl-[acp] methyl ester + Malonyl-[acyl-carrier protein] <=> 3-Ketoglutaryl-[acp] methyl ester + CO2 + Acyl-carrier protein (R10115, EC 2.3.1.41). Catalysed by 3-oxoacyl-[acyl-carrier-protein] synthase I: fabB (BCHRO640_529).
(3) 3-Ketoglutaryl-[acp] methyl ester => 3-Hydroxyglutaryl-[acp] methyl ester. 3-Ketoglutaryl-[acp] methyl ester + NADPH + H+ <=> 3-Hydroxyglutaryl-[acp] methyl ester + NADP+ (R10116, EC 1.1.1.100). Catalysed by 3-oxoacyl-[acyl-carrier protein] reductase: fabG (BCHRO640_427).
(4) 3-Hydroxyglutaryl-[acp] methyl ester => Enoylglutaryl-[acp] methyl ester. 3-Hydroxyglutaryl-[acp] methyl ester <=> Enoylglutaryl-[acp] methyl ester + H2O (R10117, EC 4.2.1.59). Catalysed by 3-hydroxyacyl-[acyl-carrier-protein] dehydratase: fabZ (BCHRO640_298).
(5) Enoylglutaryl-[acp] methyl ester => Glutaryl-[acp] methyl ester. Enoylglutaryl-[acp] methyl ester + NADPH + H+ <=> Glutaryl-[acp] methyl ester + NADP+ (R10118, EC 1.3.1.10). Catalysed by enoyl-[acyl-carrier protein] reductase I: fabI (BCHRO640_448).
(6) Glutaryl-[acp] methyl ester => 3-Ketopimeloyl-[acp] methyl ester. Glutaryl-[acp] methyl ester + Malonyl-[acyl-carrier protein] <=> 3-Ketopimeloyl-[acp] methyl ester + CO2 + Acyl-carrier protein (R10119, EC 2.3.1.41). Catalysed by 3-oxoacyl-[acyl-carrier-protein] synthase I: fabB.
(7) 3-Ketopimeloyl-[acp] methyl ester => 3-Hydroxypimeloyl-[acp] methyl ester. 3-Ketopimeloyl-[acp] methyl ester + NADPH + H+ <=> 3-Hydroxypimeloyl-[acp] methyl ester + NADP+ (R10120, EC 1.1.1.100). Catalysed by 3-oxoacyl-[acyl-carrier protein] reductase: fabG.
(8) 3-Hydroxypimeloyl-[acp] methyl ester => Enoylpimeloyl-[acp] methyl ester. 3-Hydroxypimeloyl-[acp] methyl ester <=> Enoylpimeloyl-[acp] methyl ester + H2O (R10121, EC 4.2.1.59). Catalysed by 3-hydroxyacyl-[acyl-carrier-protein] dehydratase: fabZ.
(9) Enoylpimeloyl-[acp] methyl ester => Pimeloyl-[acyl-carrier protein] methyl ester. Enoylpimeloyl-[acp] methyl ester + NADPH + H+ <=> Pimeloyl-[acyl-carrier protein] methyl ester + NADP+ (R10122, EC 1.3.1.10). Catalysed by enoyl-[acyl-carrier protein] reductase I: fabI.
(10) Pimeloyl-[acyl-carrier protein] methyl ester => Pimeloyl-[acyl-carrier protein]. Reaction R09725. No gene is listed for this step.

Pyridoxal phosphate biosynthesis, erythrose-4P => pyridoxal-P (module M00124, partly present):
(1) D-Erythrose 4-phosphate <=> 4-Phospho-D-erythronate. Reaction R01825. No gene is listed for this step.
(2) 4-Phospho-D-erythronate <=> 2-Oxo-3-hydroxy-4-phosphobutanoate. 4-Phospho-D-erythronate + NAD+ <=> 2-Oxo-3-hydroxy-4-phosphobutanoate + NADH + H+ (R04210, EC 1.1.1.290). Catalysed by erythronate-4-phosphate dehydrogenase: pdxB (BCHRO640_528).
(3) 2-Oxo-3-hydroxy-4-phosphobutanoate <=> O-Phospho-4-hydroxy-L-threonine. O-Phospho-4-hydroxy-L-threonine + 2-Oxoglutarate <=> 2-Oxo-3-hydroxy-4-phosphobutanoate + L-Glutamate (R05085, EC 2.6.1.52). Catalysed by phosphoserine aminotransferase: serC (BCHRO640_405).
(4) O-Phospho-4-hydroxy-L-threonine => 2-Amino-3-oxo-4-phosphonooxybutyrate. O-Phospho-4-hydroxy-L-threonine + NAD+ <=> 2-Amino-3-oxo-4-phosphonooxybutyrate + NADH + H+ (R05681, EC 1.1.1.262). Catalysed by 4-hydroxythreonine-4-phosphate dehydrogenase: pdxA (BCHRO640_132).
(5) 2-Amino-3-oxo-4-phosphonooxybutyrate => 3-Amino-2-oxopropyl phosphate. 2-Amino-3-oxo-4-phosphonooxybutyrate <=> 3-Amino-2-oxopropyl phosphate + CO2 (R07406, EC 1.1.1.262). Catalysed by 4-hydroxythreonine-4-phosphate dehydrogenase: pdxA.
(6) 3-Amino-2-oxopropyl phosphate => Pyridoxine phosphate. 3-Amino-2-oxopropyl phosphate + 1-Deoxy-D-xylulose 5-phosphate <=> Pyridoxine phosphate + Orthophosphate + 2 H2O (R05838, EC 2.6.99.2). Catalysed by pyridoxine 5-phosphate synthase: pdxJ (BCHRO640_574).
(7) Pyridoxine phosphate => Pyridoxal phosphate. Pyridoxine phosphate + Oxygen <=> Hydrogen peroxide + Pyridoxal phosphate (R00278, EC 1.4.3.5). Catalysed by pyridoxamine 5'-phosphate oxidase: pdxH (BCHRO640_392).

Siroheme biosynthesis, glutamyl-tRNA => siroheme (module M00846, partly present):
(1) L-Glutamyl-tRNA(Glu) => (S)-4-Amino-5-oxopentanoate. Reaction R04109. No gene is listed for this step.
(2) (S)-4-Amino-5-oxopentanoate => 5-Aminolevulinate. Reaction R02272. No gene is listed for this step.
(3) 5-Aminolevulinate => Porphobilinogen. Reaction R00036. No gene is listed for this step.
(4) Porphobilinogen => Hydroxymethylbilane. 4 Porphobilinogen + H2O <=> Hydroxymethylbilane + 4 Ammonia (R00084, EC 2.5.1.61). Catalysed by hydroxymethylbilane synthase: hemC (BCHRO640_622).
(5) Hydroxymethylbilane => Uroporphyrinogen III. Hydroxymethylbilane <=> Uroporphyrinogen III + H2O (R03165, EC 4.2.1.75). Catalysed by uroporphyrinogen-III synthase: hemD (BCHRO640_624).
(6) Uroporphyrinogen III => Precorrin 2. 2 S-Adenosyl-L-methionine + Uroporphyrinogen III <=> 2 S-Adenosyl-L-homocysteine + Precorrin 2 (R03194, EC 2.1.1.107). Catalysed by uroporphyrin-III C-methyltransferase / precorrin-2 dehydrogenase / sirohydrochlorin ferrochelatase: cysG (BCHRO640_167).
(7) Precorrin 2 => Sirohydrochlorin. Precorrin 2 + NAD+ <=> Sirohydrochlorin + NADH + H+ (R03947, EC 1.3.1.76). Catalysed by uroporphyrin-III C-methyltransferase / precorrin-2 dehydrogenase / sirohydrochlorin ferrochelatase: cysG.
(8) Sirohydrochlorin => Siroheme. Siroheme + 2 H+ <=> Fe2+ + Sirohydrochlorin (R02864, EC 4.99.1.4). Catalysed by uroporphyrin-III C-methyltransferase / precorrin-2 dehydrogenase / sirohydrochlorin ferrochelatase: cysG.

C1-unit interconversion, prokaryotes (module M00140, partly present):
(1) Tetrahydrofolate => 5,10-Methylenetetrahydrofolate. 5,10-Methylenetetrahydrofolate + Glycine + H2O <=> Tetrahydrofolate + L-Serine (R00945, EC 2.1.2.1). Catalysed by glycine hydroxymethyltransferase: glyA (BCHRO640_571).
(2) 5,10-Methylenetetrahydrofolate <=> 5,10-Methenyltetrahydrofolate. 5,10-Methylenetetrahydrofolate + NADP+ <=> 5,10-Methenyltetrahydrofolate + NADPH (R01220, EC 1.5.1.5). Catalysed by methylenetetrahydrofolate dehydrogenase (NADP+) / methenyltetrahydrofolate cyclohydrolase: folD (BCHRO640_322).
(3) 5,10-Methenyltetrahydrofolate <=> 10-Formyltetrahydrofolate. 5,10-Methenyltetrahydrofolate + H2O <=> 10-Formyltetrahydrofolate + H+ (R01655, EC 3.5.4.9). Catalysed by methylenetetrahydrofolate dehydrogenase (NADP+) / methenyltetrahydrofolate cyclohydrolase: folD.
(4) 10-Formyltetrahydrofolate => Tetrahydrofolate. Reaction R00943. No gene is listed for this step.

Further reactions:
- L-Glutamate => L-Glutamyl-tRNA(Glu). tRNA(Glu) + L-Glutamate + ATP <=> L-Glutamyl-tRNA(Glu) + Diphosphate + AMP (R05578, EC 6.1.1.17). Catalysed by glutamyl-tRNA synthetase: gltX (BCHRO640_536).
- Adenylyl-[sulfur-carrier protein] => Thiocarboxy-[sulfur-carrier protein]. [Enzyme]-S-sulfanylcysteine + Adenylyl-[sulfur-carrier protein] + Reduced acceptor <=> AMP + Thiocarboxy-[sulfur-carrier protein] + [Enzyme]-cysteine + Acceptor (R07461, EC 2.8.1.4). Catalysed by tRNA uracil 4-sulfurtransferase: thiI (BCHRO640_250).
- Demethylmenaquinol => Menaquinol. Demethylmenaquinol + S-Adenosyl-L-methionine <=> Menaquinol + S-Adenosyl-L-homocysteine (R09736, EC 2.1.1.163). Catalysed by demethylmenaquinone methyltransferase / 2-methoxy-6-polyprenyl-1,4-benzoquinol methylase: ubiE.
- 7,8-Dihydroneopterin => 6-(Hydroxymethyl)-7,8-dihydropterin. 7,8-Dihydroneopterin <=> Glycolaldehyde + 6-(Hydroxymethyl)-7,8-dihydropterin (R03504, EC 4.1.2.25). Catalysed by 7,8-dihydroneopterin aldolase/epimerase/oxygenase: folB (BCHRO640_062).
- 6-(Hydroxymethyl)-7,8-dihydropterin => Dihydropteroate. 6-(Hydroxymethyl)-7,8-dihydropterin + 4-Aminobenzoate <=> Dihydropteroate + H2O (R03066, EC 2.5.1.15). Catalysed by dihydropteroate synthase: folP (BCHRO640_103).
- 6-Hydroxymethyl-7,8-dihydropterin diphosphate => Dihydropteroate. 6-Hydroxymethyl-7,8-dihydropterin diphosphate + 4-Aminobenzoate <=> Diphosphate + Dihydropteroate (R03067, EC 2.5.1.15). Catalysed by dihydropteroate synthase: folP.
- Dihydropteroate => Dihydrofolate. ATP + Dihydropteroate + L-Glutamate <=> ADP + Orthophosphate + Dihydrofolate (R02237, EC 6.3.2.12, 6.3.2.17). Catalysed by dihydrofolate synthase / folylpolyglutamate synthase: folC (BCHRO640_525).
- Dihydrofolate <=> Tetrahydrofolate. Tetrahydrofolate + NAD+ <=> Dihydrofolate + NADH + H+ (R00936, EC 1.5.1.3). Catalysed by dihydrofolate reductase: folA (BCHRO640_129).
- Dihydrofolate <=> Tetrahydrofolate. Tetrahydrofolate + NADP+ <=> Dihydrofolate + NADPH + H+ (R00939, EC 1.5.1.3). Catalysed by dihydrofolate reductase: folA.
- L-Glutamine => Carbamoyl phosphate. 2 ATP + L-Glutamine + HCO3- + H2O <=> 2 ADP + Orthophosphate + L-Glutamate + Carbamoyl phosphate (R00575, EC 6.3.5.5). Catalysed by carbamoyl-phosphate synthase large subunit: carB (BCHRO640_128); carbamoyl-phosphate synthase small subunit: carA (BCHRO640_127).
- L-Valine <=> 3-Methyl-2-oxobutanoic acid. L-Valine + 2-Oxoglutarate <=> 3-Methyl-2-oxobutanoic acid + L-Glutamate (R01214, EC 2.6.1.42). Catalysed by branched-chain amino acid aminotransferase: ilvE (BCHRO640_634).
- Chorismate => 4-Amino-4-deoxychorismate. Chorismate + L-Glutamine <=> 4-Amino-4-deoxychorismate + L-Glutamate (R01716, EC 2.6.1.85). Catalysed by para-aminobenzoate synthetase component II: pabA (BCHRO640_604); para-aminobenzoate synthetase component I: pabB (BCHRO640_471).
- 4-Amino-4-deoxychorismate => 4-Aminobenzoate. 4-Amino-4-deoxychorismate <=> 4-Aminobenzoate + Pyruvate (R05553, EC 4.1.3.38). Catalysed by 4-amino-4-deoxychorismate lyase: pabC (BCHRO640_425).
- Heme => Heme O. Heme + H2O + trans,trans-Farnesyl diphosphate <=> Heme O + Diphosphate (R07411, EC 2.5.1.141). Catalysed by heme o synthase: cyoE (BCHRO640_252).
- GTP => 7,8-Dihydroneopterin 3'-triphosphate. GTP + H2O <=> 7,8-Dihydroneopterin 3'-triphosphate + Formate (R00424, EC 3.5.4.16). Catalysed by GTP cyclohydrolase IA: folE (BCHRO640_502).
- NAD+ => NADP+. ATP + NAD+ <=> ADP + NADP+ (R00104, EC 2.7.1.23). Catalysed by NAD+ kinase: ppnK (BCHRO640_580).
- Dihydrofolate <=> Folate. Dihydrofolate + NAD+ <=> Folate + NADH + H+ (R02235, EC 1.5.1.3). Catalysed by dihydrofolate reductase: folA.
- Folate => Tetrahydrofolate. Tetrahydrofolate + 2 NAD+ <=> Folate + 2 NADH + 2 H+ (R00937, EC 1.5.1.3). Catalysed by dihydrofolate reductase: folA.
- Tetrahydrofolate <=> THF-L-glutamate. ATP + Tetrahydrofolate + L-Glutamate <=> ADP + Orthophosphate + THF-L-glutamate (R00942, EC 6.3.2.17). Catalysed by dihydrofolate synthase / folylpolyglutamate synthase: folC.
- Folate => Tetrahydrofolate. Tetrahydrofolate + 2 NADP+ <=> Folate + 2 NADPH + 2 H+ (R00940, EC 1.5.1.3). Catalysed by dihydrofolate reductase: folA.
- Dihydrofolate <=> Folate. Dihydrofolate + NADP+ <=> Folate + NADPH + H+ (R02236, EC 1.5.1.3). Catalysed by dihydrofolate reductase: folA.
- Enzyme N6-(dihydrolipoyl)lysine <=> Enzyme N6-(lipoyl)lysine. Enzyme N6-(dihydrolipoyl)lysine + NAD+ <=> Enzyme N6-(lipoyl)lysine + NADH + H+ (R07618, EC 1.8.1.4). Catalysed by dihydrolipoyl dehydrogenase: lpdA (BCHRO640_157).
- L-Methionine => S-Adenosyl-L-methionine. Orthophosphate + Diphosphate + S-Adenosyl-L-methionine <=> ATP + L-Methionine + H2O (R00177, EC 2.5.1.6). Catalysed by S-adenosylmethionine synthetase: metK (BCHRO640_265).
- L-Cysteine => [Enzyme]-S-sulfanylcysteine. [Enzyme]-cysteine + L-Cysteine <=> [Enzyme]-S-sulfanylcysteine + L-Alanine (R07460, EC 2.8.1.7). Catalysed by cysteine desulfurase: iscS (BCHRO640_568).
- Octanoic acid => [Lipoyl-carrier protein E2]-N6-octanoyl-L-lysine. ATP + Octanoic acid + Lipoyl-carrier protein E2 <=> [Lipoyl-carrier protein E2]-N6-octanoyl-L-lysine + AMP + Diphosphate (R12429, EC 6.3.1.20). Catalysed by lipoate---protein ligase: lplA (BCHRO640_379).
- 7,8-Dihydrobiopterin => Tetrahydrobiopterin. Tetrahydrobiopterin + NADP+ <=> 7,8-Dihydrobiopterin + NADPH + H+ (R11765, EC 1.5.1.3). Catalysed by dihydrofolate reductase: folA.
- THF-polyglutamate <=> THF-polyglutamate. ATP + THF-polyglutamate(n) + L-Glutamate <=> ADP + Orthophosphate + THF-polyglutamate(n+1) (R04241, EC 6.3.2.17). Catalysed by dihydrofolate synthase / folylpolyglutamate synthase: folC.

Other genes on the map:
- folK (BCHRO640_156): 2-amino-4-hydroxy-6-hydroxymethyldihydropteridine pyrophosphokinase [K00950; EC 2.7.6.3]

Modules complete in this genome:
- Riboflavin biosynthesis, plants and bacteria, GTP => riboflavin/FMN/FAD (M00125)
- Adenine ribonucleotide biosynthesis, IMP => ADP,ATP (M00049)
- Pyrimidine ribonucleotide biosynthesis, UMP => UDP/UTP,CDP/CTP (M00052)
- Coenzyme A biosynthesis, pantothenate => CoA (M00120)
